Thiamine metabolism in an organism or community that the file does not name
Subsystem of SRR9275498.asm1 (Gibbons-Lab/2021_microbiome_course_data), a genome-scale metabolic model of an organism or community that the file does not name. It holds 4 reactions and 2 genes.
The model file names no subsystems; reactions are grouped by the subsystem or pathway that their identifiers have in BiGG, VMH, KEGG or MetaCyc, so a group may be only a fragment of its pathway.

- 5-amino-1-(5-phospho-D-ribosyl)imidazole + 2 H+ -> 4-Amino-5-hydroxymethyl-2-methylpyrimidine + Glycolaldehyde + Phosphate in the cytosol. 4 amino 5 hydroxymethyl 2 methylpyrimidine synthetase, encoded by k141_73_17.
- H2O + Thiamin monophosphate -> Phosphate + Thiamin in the cytosol. Thiamin phosphatase (EC 3.1.3.2), no gene assigned.
- H2O + Thiamin -> 4-Amino-5-hydroxymethyl-2-methylpyrimidine + 4-Methyl-5-(2-hydroxyethyl)-thiazole + H+ in the cytosol. Thiaminase (EC 3.5.99.2), no gene assigned.
- L-Cysteine + 1-deoxy-D-xylulose + Oxidized ferredoxin + L-Tyrosine -> 4-Hydroxy-benzyl alcohol + 4-Methyl-5-(2-hydroxyethyl)-thiazole + CO2 + Reduced ferredoxin + H2O + 2 H+ + Ammonium + Pyruvate in the cytosol. Thiazole synthesis from xylulose, encoded by k141_77_81.

Genes: k141_73_17, k141_77_81